Glyoxylate and dicarboxylate metabolism in Rickettsia rickettsii str. Brazil
Subsystem of Path2Models BMID000000140904, a genome-scale metabolic model of Rickettsia rickettsii str. Brazil. It holds 9 reactions and 8 genes.
The model assigns no subsystems; reactions are grouped by the KEGG pathway of their KEGG reaction, so a group may be only a fragment of its pathway. Arrows are two-way because the pipeline did not curate directions.

- H2O + cis-aconitate(3-) ⇌ isocitrate(3-) in the intracellular. isocitrate hydro-lyase (cis-aconitate-forming) (EC 4.2.1.3), encoded by RPN_00255.
- H2O + cis-aconitate(3-) ⇌ citrate in the intracellular. citrate hydro-lyase (cis-aconitate-forming) (EC 4.2.1.3, 4.2.1.4), encoded by RPN_00255.
- H2O + acetyl-CoA(4-) + oxaloacetate ⇌ H(+) + CoA + citrate in the intracellular. acetyl-CoA:oxaloacetate C-acetyltransferase (thioester-hydrolysing) (EC 2.3.3.1, 2.3.3.3, 4.1.3.7), encoded by RPN_07230.
- H(+) + NADH(2-) + oxaloacetate ⇌ NAD(+) + (S)-malate in the intracellular. (S)-malate:NAD+ oxidoreductase (EC 1.1.1.299, 1.1.1.37, 1.1.1.38), encoded by RPN_03980.
- H(+) + L-glutamine zwitterion + ADP + phosphate ⇌ NH4(+) + ATP + L-glutamate in the intracellular. L-Glutamate:ammonia ligase (ADP-forming) (EC 6.3.1.2), encoded by RPN_03140.
- H(+) + (S)-methylmalonyl-CoA(5-) + ADP + phosphate ⇌ ATP + bicarbonate + propionyl-CoA(4-) in the intracellular. Propanoyl-CoA:carbon-dioxide ligase (ADP-forming) (EC 6.4.1.3), encoded by RPN_01715 or RPN_01720.
- H(+) + acetoacetyl-CoA(4-) + NADPH ⇌ (R)-3-hydroxybutanoyl-CoA(4-) + NADP(+) in the intracellular. (R)-3-Hydroxybutanoyl-CoA:NADP+ oxidoreductase (EC 1.1.1.36), encoded by RPN_06565.
- (6R)-5,10-methylenetetrahydrofolate + H2O + glycine ⇌ L-serine + (6S)-5,6,7,8-tetrahydrofolate in the intracellular. 5,10-Methylenetetrahydrofolate:glycine hydroxymethyltransferase (EC 2.1.2.1), encoded by RPN_00685.
- L-serine + glyoxylate ⇌ glycine + 3-hydroxypyruvate in the intracellular. L-Serine:glyoxylate aminotransferase (EC 2.6.1.45), encoded by RPN_00685.

Genes: RPN_00255, RPN_07230, RPN_03980, RPN_03140, RPN_00685, RPN_01715, RPN_01720, RPN_06565